MGYG000313469.gff (ParkinsonLab/ChickenGIT_modeling): octane oxidation
Organism: an organism or community that the file does not name
25 reactions and 1 gene.

1. 2,5-dioxopentanoate:NADP+ 5-oxidoreductase, EC 1.2.1.3, 1.1.1.70
   H2O + NADP + 2,5-Dioxopentanoate <=> 2 H+ + NADPH + 2-Oxoglutarate  (cytosol)
   Genes: MGYG000313469_14_10637_9342
   KEGG R00264; MetaNetX MNXR106443

2. Acetaldehyde:NAD+ oxidoreductase, EC 1.2.1.3, 1.1.1.70
   H2O + NAD + Acetaldehyde => 2 H+ + NADH + Acetate  (cytosol)
   Genes: MGYG000313469_14_10637_9342
   KEGG R00710; MetaNetX MNXR95749

3. 3-aminopropanal:NAD+ oxidoreductase, EC 1.2.1.3, 1.1.1.70
   2 H+ + NADH + beta-Alanine <=> H2O + NAD + 3-Aminopropanal  (cytosol)
   Genes: MGYG000313469_14_10637_9342
   KEGG R00904; MetaNetX MNXR95748

4. D-Glyceraldehyde:NAD+ oxidoreductase, EC 1.2.1.3, 1.1.1.70
   H2O + NAD + D-Glyceraldehyde => 2 H+ + NADH + Glycerate  (cytosol)
   Genes: MGYG000313469_14_10637_9342
   KEGG R01752; MetaNetX MNXR100310

5. 4-Aminobutyraldehyde:NAD+ oxidoreductase, EC 1.2.1.3, 1.1.1.70
   H2O + NADP + 4-Aminobutanal => 2 H+ + NADPH + GABA  (cytosol)
   Genes: MGYG000313469_14_10637_9342
   KEGG R01986; MetaNetX MNXR94991

6. 4-aminobutanal:NAD+ 1-oxidoreductase, EC 1.2.1.3, 1.1.1.70
   H2O + NAD + 4-Aminobutanal => 2 H+ + NADH + GABA  (cytosol)
   Genes: MGYG000313469_14_10637_9342
   KEGG R02549; MetaNetX MNXR95191

7. Indole-3-acetaldehyde:NAD+ oxidoreductase, EC 1.2.1.3, 1.1.1.70
   H2O + NAD + Indoleacetaldehyde <=> 2 H+ + NADH + Indoleacetate  (cytosol)
   Genes: MGYG000313469_14_10637_9342
   KEGG R02678; MetaNetX MNXR95744

8. 2-Propyn-1-al:NAD+ oxidoreductase, EC 1.2.1.3, 1.1.1.70
   H2O + NAD + 2-Propyn-1-al <=> 2 H+ + NADH + Propynoate  (cytosol)
   Genes: MGYG000313469_14_10637_9342
   KEGG R02940; MetaNetX MNXR107839

9. D-Glucuronolactone:NAD+ oxidoreductase, EC 1.2.1.3, 1.1.1.70
   2 H2O + NAD + Glucurone => 3 H+ + NADH + D-Glucarate  (cytosol)
   Genes: MGYG000313469_14_10637_9342
   KEGG R02957; MetaNetX MNXR95753

10. 4-Trimethylammoniobutanal:NAD+ 1-oxidoreductase, EC 1.2.1.3, 1.1.1.70
   H2O + NAD + 4-Trimethylammoniobutanal <=> 2 H+ + NADH + gamma-butyrobetaine  (cytosol)
   Genes: MGYG000313469_14_10637_9342
   KEGG R03283; MetaNetX MNXR108074

11. 3,4-Dihydroxyphenylacetaldehyde:NAD+ oxidoreductase, EC 1.2.1.3, 1.1.1.70
   H2O + NAD + Protocatechuatealdehyde <=> 2 H+ + NADH + Homoprotocatechuate  (cytosol)
   Genes: MGYG000313469_14_10637_9342
   KEGG R03300; MetaNetX MNXR94831

12. (S)-Methylmalonate semialdehyde:NAD+ oxidoreductase, EC 1.2.1.3, 1.1.1.70
   H2O + NAD + 3-Oxo-2-methylpropanoate <=> 2 H+ + NADH + Methylmalonate  (cytosol)
   Genes: MGYG000313469_14_10637_9342

13. Imidazole acetaldehyde:NAD+ oxidoreductase, EC 1.2.1.3, 1.1.1.70
   H2O + NAD + Imidazole acetaldehyde <=> 2 H+ + NADH + 4-Imidazoleacetate  (cytosol)
   Genes: MGYG000313469_14_10637_9342
   KEGG R04065; MetaNetX MNXR95745

14. 3alpha,7alpha-Dihydroxy-5beta-cholestan-26-al:NAD+ oxidoreductase, EC 1.2.1.3, 1.1.1.70
   H2O + NAD + 3alpha,7alpha-Dihydroxy-5beta-cholestan-26-al <=> 2 H+ + NADH + 3alpha,7alpha-Dihydroxy-5beta-cholestanate  (cytosol)
   Genes: MGYG000313469_14_10637_9342
   KEGG R04506; MetaNetX MNXR108934

15. 3,4-Dihydroxymandelaldehyde:NAD+ oxidoreductase, EC 1.2.1.3, 1.1.1.70
   H2O + NAD + 3,4-Dihydroxymandelaldehyde <=> 2 H+ + NADH + Dihydroxymandelic acid  (cytosol)
   Genes: MGYG000313469_14_10637_9342
   KEGG R04882; MetaNetX MNXR109188

16. 3-Methoxy-4-hydroxyphenylglycolaldehyde:NAD+ oxidoreductase, EC 1.2.1.3, 1.1.1.70
   H2O + NAD + 3-Methoxy-4-hydroxyphenylglycolaldehyde <=> 2 H+ + NADH + Vanillylmandelic acid  (cytosol)
   Genes: MGYG000313469_14_10637_9342
   KEGG R04891; MetaNetX MNXR109196

17. 5-Hydroxyindoleacetaldehyde:NAD+ oxidoreductase, EC 1.2.1.3, 1.1.1.70
   H2O + NAD + 5-Hydroxyindoleacetaldehyde <=> 2 H+ + NADH + 5-Hydroxyindoleacetate  (cytosol)
   Genes: MGYG000313469_14_10637_9342
   KEGG R04903; MetaNetX MNXR109205

18. N4-Acetylaminobutanal:NAD+ oxidoreductase, EC 1.2.1.3, 1.1.1.70
   H2O + NAD + N4-Acetylaminobutanal <=> 2 H+ + NADH + 4-Acetamidobutanoate  (cytosol)
   Genes: MGYG000313469_14_10637_9342
   KEGG R05050; MetaNetX MNXR101805

19. Chloroacetaldehyde:NAD+ oxidoreductase, EC 1.2.1.3, 1.1.1.70
   H2O + NAD + 2-Chloroethanal <=> 2 H+ + NADH + Chloroacetic acid  (cytosol)
   Genes: MGYG000313469_14_10637_9342
   KEGG R05286; MetaNetX MNXR109457

20. Aldehyde:NAD+ oxidoreductase, EC 1.2.1.3, 1.1.1.70
   H2O + NAD + Perillaldehyde <=> 2 H+ + NADH + Perillic acid  (cytosol)
   Genes: MGYG000313469_14_10637_9342
   KEGG R06366; MetaNetX MNXR110183

21. 1-octanal dehydrogenase (NAD+), EC 1.2.1.3, 1.1.1.70
   H2O + NAD + octanal <=> 2 H+ + NADH + octanoate  (cytosol)
   Genes: MGYG000313469_14_10637_9342
   MetaNetX MNXR95760

22. fatty aldehyde dehydrogenase, EC 1.2.1.3, 1.1.1.70
   H2O + NAD + 1-Octanal <=> 2 H+ + NADH + octanoate  (cytosol)
   Genes: MGYG000313469_14_10637_9342

23. aldehyde dehydrogenase, putative / antiquitin, putative, EC 1.2.1.3, 1.1.1.70
   H2O + NADP + Acetaldehyde => 2 H+ + NADPH + Acetate  (cytosol)
   Genes: MGYG000313469_14_10637_9342

24. 3-Butyn-1-al:NAD+ oxidoreductase, EC 1.2.1.3, 1.1.1.70
   H2O + NAD + 3-Butyn-1-al <=> 2 H+ + NADH + 3-Butynoate  (cytosol)
   Genes: MGYG000313469_14_10637_9342

25. ALDEHYDE DEHYDROGENASE, EC 1.2.1.3, 1.1.1.70
   H2O + NAD + 2-Oxopropanal => 2 H+ + Pyruvate + NADH  (cytosol)
   Genes: MGYG000313469_14_10637_9342